C19-Steroid hormone biosynthesis, pregnenolone => testosterone => dihydrotestosterone in an organism or community that the file does not name
Subsystem of kegg_model (ArnaudBelcour/kegg2bipartitegraph), a genome-scale metabolic model of an organism or community that the file does not name. It holds 6 reactions and 11 genes.

1. pregnenolone,NADPH-hemoprotein reductase:oxygen oxidoreductase (17alpha-hydroxylating) (R03783)
   Pregnenolone + [Reduced NADPH---hemoprotein reductase] + Oxygen → 17alpha-Hydroxypregnenolone + [Oxidized NADPH---hemoprotein reductase] + H2O  (cytosol)
   Genes: K00512

2. 17alpha-hydroxypregnenolone,NADPH---hemoprotein reductase:oxygen oxidoreductase (17alpha-hydroxylating, acetate-releasing) (R08517)
   17alpha-Hydroxypregnenolone + [Reduced NADPH---hemoprotein reductase] + Oxygen → Dehydroepiandrosterone + Acetate + [Oxidized NADPH---hemoprotein reductase] + H2O  (cytosol)
   Genes: K00512

3. 3beta-hydroxyandrost-5-en-17-one:NAD+ 3-oxidoreductase/delta5-delta-4 isomerase (R01837)
   Dehydroepiandrosterone + NAD+ → Androstenedione + NADH + H+  (cytosol)
   Genes: K00070

4. dihydrotestosterone:NADP+ delta4-oxidoreductase (R02497)
   Dihydrotestosterone + NADP+ → Testosterone + NADPH + H+  (cytosol)
   Genes: K12343 or K12344 or K12345

5. testosterone:NADP+ 17-oxidoreductase (R01838)
   Testosterone + NADP+ → Androstenedione + NADPH + H+  (cytosol)
   Genes: K04119 or K05296 or K10207

6. testosterone:NAD+ 17-oxidoreductase (R01836)
   Testosterone + NAD+ → Androstenedione + NADH + H+  (cytosol)
   Genes: K04119 or K05296 or K13368 or K13369 or K13370